Folate metabolism in Lactobacillus plantarum UCMA 3037
Subsystem of AGORA2 Lactobacillus plantarum UCMA 3037, a genome-scale metabolic model of Lactobacillus plantarum UCMA 3037, version 2.01. It holds 27 reactions and 31 genes.
Reactions are grouped by the subsystem they have in other AGORA2 strains.

- 5-formyltetrahydrofolate(2-) + L-glutamate <-> proton + N-Formyl-L-glutamate + 5,6,7,8-Tetrahydrofolate in the cytoplasm. 5-Formyltetrahydrofolate:L-glutamate N-formiminotransferase, encoded by H073_RS02620 or fmt [WP_003645154.1].
- 7,8-Dihydrofolate + proton + Nicotinamide adenine dinucleotide phosphate - reduced <-> Nicotinamide adenine dinucleotide phosphate + 5,6,7,8-Tetrahydrofolate in the cytoplasm. Dihydrofolate Reductase (EC 1.5.1.3), encoded by 1284223.3.17_12.peg or 1284223.3.322_12.peg.
- ATP + L-glutamate + 5,6,7,8-Tetrahydrofolate -> ADP + proton + hydrogenphosphate + Tetrahydrofolyl-[Glu](2) in the cytoplasm. TetrahydrofolateL-glutamate gamma-ligase (ADP-forming) (EC 6.3.2.17), encoded by 1284223.3.1092_11_19.peg or 1284223.3.961_11_19.peg.
- ATP + Formate + 5,6,7,8-Tetrahydrofolate -> 10-Formyltetrahydrofolate + ADP + hydrogenphosphate in the cytoplasm. Formate-Tetrahydrofolate Ligase (EC 6.3.2.17), encoded by H073_RS01960 or WP_003645063.1.
- 10-Formyltetrahydrofolate + ATP + 4 L-glutamate -> 10-formyltetrahydrofolate-[Glu](5) + ADP + 3 Water + proton + hydrogenphosphate in the cytoplasm. Folylpolyglutamate Synthetase (10Fthf) (EC 6.3.2.17), encoded by (H073_RS04705 or H073_RS05350) and (H073_RS05350 or H073_RS04705).
- Water + 5,10-Methenyltetrahydrofolate <-> 10-Formyltetrahydrofolate + proton in the cytoplasm. Methenyltetrahydrofolate Cyclohydrolase (EC 3.5.4.9), encoded by H073_RS01960 or WP_003645063.1 or (H073_RS02700 and H073_RS02700).
- 5-Formiminotetrahydrofolate + L-glutamate <-> N-Formimidoyl-L-glutamate + proton + 5,6,7,8-Tetrahydrofolate in the cytoplasm. Glutamate formiminotransferase (EC 2.1.2.5) @ Glutamate formyltransferase, encoded by H073_RS02620 or fmt [WP_003645154.1].
- Glycine + Nicotinamide adenine dinucleotide + 5,6,7,8-Tetrahydrofolate -> Carbon dioxide + 5,10-Methylenetetrahydrofolate + Nicotinamide adenine dinucleotide - reduced + Ammonium in the cytoplasm. Glycine Cleavage System (EC 2.1.2.10), encoded by H073_RS08635 or purN [WP_003645867.1].
- 5-Methyltetrahydrofolate + Nicotinamide adenine dinucleotide phosphate <-> 2 proton + 5,10-Methylenetetrahydrofolate + Nicotinamide adenine dinucleotide phosphate - reduced in the cytoplasm. methylenetetrahydrofolate reductase NADPH2 (EC 1.5.1.20), encoded by H073_RS03495.
- 5,10-Methylenetetrahydrofolate + Nicotinamide adenine dinucleotide phosphate <-> 5,10-Methenyltetrahydrofolate + Nicotinamide adenine dinucleotide phosphate - reduced in the cytoplasm. Methylenetetrahydrofolate Dehydrogenase (NADP) (EC 1.5.1.5), encoded by H073_RS02700 and H073_RS02700.
- 5-formyltetrahydrofolate(2-) + proton <-> Water + 5,10-Methenyltetrahydrofolate in the cytoplasm. aminomethyltransferase, encoded by purN [WP_003645867.1] or H073_RS08635.
- N2-Formyl-N1-(5-phospho-D-ribosyl)glycinamide + 2 proton + 5,6,7,8-Tetrahydrofolate <-> N1-(5-Phospho-D-ribosyl)glycinamide + Water + 5,10-Methenyltetrahydrofolate in the cytoplasm. rxn03005, encoded by H073_RS08635 or purN [WP_003645867.1].
- 7,8-dihydroneopterin 3-triphosphate(4-) + 3 Water -> Dihydroneopterin + 2 proton + 3 hydrogenphosphate in the cytoplasm. alkaline phosphatase (Dihydroneopterin) (EC 3.1.3.1), encoded by WP_003641685.1.
- Dihydroneopterin -> 2-Amino-4-hydroxy-6-hydroxymethyl-7,8-dihydropteridine + glycolaldehyde in the cytoplasm. dihydroneopterin aldolase (EC 4.1.2.25), encoded by 1284223.3.1089_7.peg.
- 2-Amino-4-hydroxy-6-hydroxymethyl-7,8-dihydropteridine + 4-Aminobenzoate -> Dihydropteroate + Water in the cytoplasm. dihydropteroate synthase (EC 2.5.1.15), encoded by H073_RS05360 or WP_003645467.1 or WP_003645965.1.
- ATP + Dihydropteroate + L-glutamate -> ADP + 7,8-Dihydrofolate + proton + hydrogenphosphate in the cytoplasm. dihydrofolate synthase (EC 6.3.2.12), encoded by 1284223.3.1092_11_19.peg or 1284223.3.961_11_19.peg.
- 7,8-Dihydrofolate + Nicotinamide adenine dinucleotide phosphate <-> Folate + Nicotinamide adenine dinucleotide phosphate - reduced in the cytoplasm. dihydrofolate reductase (EC 1.5.1.3), encoded by H073_RS01605 or H073_RS00075 or C7M33_RS14180 [WP_003640578.1].
- 2-Amino-4-hydroxy-6-hydroxymethyl-7,8-dihydropteridine + ATP -> 2-Amino-4-hydroxy-6-hydroxymethyl-7,8-dihydropteridine diphosphate + AMP + proton in the cytoplasm. 2-amino-4-hydroxy-6-hydroxymethyldihydropteridine diphosphokinase (EC 2.7.6.3), encoded by 1284223.3.1090.peg or 1284223.3.1091_1.peg.
- 2-Amino-4-hydroxy-6-hydroxymethyl-7,8-dihydropteridine diphosphate + 4-Aminobenzoate -> Dihydropteroate + Diphosphate in the cytoplasm. dihydropteroate synthase (EC 2.5.1.15), encoded by 1284223.3.1094.peg.
- meso-2,6-Diaminoheptanedioate + Water + Nicotinamide adenine dinucleotide phosphate <-> proton + L-2-Amino-6-oxopimelate + Nicotinamide adenine dinucleotide phosphate - reduced + Ammonium in the cytoplasm. Meso-diaminopimelate D-dehydrogenase (EC 1.4.1.16), encoded by 1284223.3.451.peg.
- 7,8-dihydroneopterin 3-triphosphate(4-) + Water -> Dihydroneopterin monophosphate + proton + Diphosphate in the cytoplasm. Dihydroneopterin triphosphate pyrophosphatase (EC 3.6.1.-), no gene assigned.
- Dihydroneopterin monophosphate + Water -> Dihydroneopterin + hydrogenphosphate in the cytoplasm. Dihydroneopterin monophosphate dephosphorylase (EC 3.6.1.-), no gene assigned.
- 5-formyltetrahydrofolate(2-) + ATP -> ADP + 5,10-Methenyltetrahydrofolate + hydrogenphosphate in the cytoplasm. 5-Formethyltetrahydrofolate Cyclo-Ligase (EC 6.3.3.2), encoded by WP_003645173.1 or H073_RS02825.
- GTP + Water -> Formamidopyrimidine nucleoside triphosphate in the cytoplasm. GTP 7, 8-8, 9-Dihydrolase (EC 3.5.4.16), encoded by H073_RS05345 or WP_003645562.1 or H073_RS06330.
- Formamidopyrimidine nucleoside triphosphate + Water -> 2,5-Diaminopyrimidine nucleoside triphosphate + Formate + proton in the cytoplasm. Formamidopyrimidine Nucleoside Triphosphate 7, 8-8, 9-Dihydrolase (EC 3.5.4.16), encoded by H073_RS05345 or WP_003645562.1 or H073_RS06330.
- 2,5-Diaminopyrimidine nucleoside triphosphate -> 2,5-Diamino-6-(5-triphosphoryl-3,4-trihydroxy-2-oxopentyl)- amino-4-oxopyrimidine in the cytoplasm. GTP 7, 8-8, 9-Dihydrolase (EC 3.5.4.16), encoded by H073_RS05345 or WP_003645562.1 or H073_RS06330.
- 7,8-dihydroneopterin 3-triphosphate(4-) + Water -> 2,5-Diamino-6-(5-triphosphoryl-3,4-trihydroxy-2-oxopentyl)- amino-4-oxopyrimidine in the cytoplasm. 2-Amino-4-Hydroxy-6- (Erythro-1, 2, 3-Trihydroxypropyl) Dihydropteridine Triphosphate 7, 8-8, 9-Dihydrolase (EC 3.5.4.16), encoded by H073_RS05345 or H073_RS06330 or WP_003645562.1.